A KEGG organism pathway
Organism: Aquimarina sp. AD1 (Prokaryotes > Bacteria > Bacteroidota > Aquimarina)
Derived from the reference map by orthology, which does not show that the pathway is active here.

[Genes]
  D1815_01595: TolC family protein [K12340]
  D1815_05130: hypothetical protein [K12340]
  D1815_13975: TolC family protein [K12340]
  D1815_18825: TolC family protein [K12340]
  D1815_19545: TolC family protein [K12340]
  D1815_20915: TolC family protein [K12340]
  D1815_22255: protein translocase subunit SecDF [K12257]
  secE (D1815_22625): preprotein translocase subunit SecE [K03073]
  secG (D1815_14065): preprotein translocase subunit SecG [K03075]
  secY (D1815_11675): preprotein translocase subunit SecY [K03076]
  yajC (D1815_23065): preprotein translocase subunit YajC [K03210]
  yidC (D1815_23410): membrane protein insertase YidC [K03217]
  secA (D1815_10315): preprotein translocase subunit SecA [K03070; EC 7.4.2.8]
  ftsY (D1815_10175): signal recognition particle-docking protein FtsY [K03110]
  D1815_11545: signal recognition particle protein [K03106; EC 3.6.5.4]
  tatA (D1815_16785): twin-arginine translocase TatA/TatE family subunit [K03116]
  D1815_22075: twin-arginine translocase TatA/TatE family subunit [K03116]
  tatC (D1815_22930): twin-arginine translocase subunit TatC [K03118]

Name of this pathway: Bacterial secretion system - Aquimarina sp. AD1
KEGG pathway aqa03070
Class: Environmental Information Processing > Membrane transport
